One subsystem of SRR9220133.asm1 (Gibbons-Lab/2021_microbiome_course_data), a genome-scale metabolic model of an organism or community that the file does not name: 5 reactions and 16 genes.
The model file names no subsystems; reactions are grouped by the subsystem or pathway that their identifiers have in BiGG, VMH, KEGG or MetaCyc, so a group may be only a fragment of its pathway.

- 2 H+ [cytosol] + Menaquinol 7 [cytosol] + 0.5 O2 [cytosol] => H2O [cytosol] + 2 H+ [extracellular space] + Menaquinone 7 [cytosol]. Menaquinol oxidase  71 protons, encoded by (k141_144_43 and k141_144_44) or (k141_28_15 and k141_28_16) or (k141_25_58 and k141_28_15 and k141_84_45 and k141_84_46).
- 4 H+ [cytosol] + Menaquinol 7 [cytosol] + 0.5 O2 [cytosol] => H2O [cytosol] + 4 H+ [extracellular space] + Menaquinone 7 [cytosol]. Menauinol oxidase  72 protons, encoded by k141_144_43 and k141_144_44 and k141_144_45.
- FMN C17H19N4O9P + H+ + NADPH => Flavin mononucleotide reduced C17H21N4O9P + NADP+ in the cytosol. FMN reductase  NADPH dependent, encoded by k141_84_81.
- Farnesyl diphosphate + H2O + Protoheme => Heme O C49H56FeN4O5 + Diphosphate in the cytosol. Heme O synthase (EC 2.5.1.-), encoded by k141_144_41.
- 2 H+ [cytosol] + Menaquinol 7 [cytosol] + Nitrate [cytosol] => H2O [cytosol] + 2 H+ [extracellular space] + Menaquinone 7 [cytosol] + Nitrite [cytosol]. Nitrate reductase, encoded by k141_49_28 or (k141_49_28 and k141_68_194) or (k141_162_44 and k141_162_46 and k141_162_47) or (k141_162_45 and k141_162_46 and k141_162_47).

Subsystem: Membrane bioenergetics